# Cardiolipin Biosynthesis CL(20:4(5Z,8Z,11Z,14Z)/20:4(5Z,8Z,11Z,14Z)/18:1(11Z)/18:1(11Z)) (SMP0095171, PW096192)

Organism: Rattus norvegicus
Category: Metabolite Pathway / Metabolic

## Summary
Cardiolipin (CL) is an important component of the inner mitochondrial membrane where it constitutes about 20% of the total lipid composition. It is essential for the optimal function of numerous enzymes that are involved in mitochondrial energy metabolism (Wikipedia). Cardiolipin biosynthesis occurs mainly in the mitochondria, but there also exists an alternative synthesis route for CDP-diacylglycerol that takes place in the endoplasmic reticulum. This second route may supplement this pathway. All membrane-localized enzymes are coloured dark green in the image. First, dihydroxyacetone phosphate (or glycerone phosphate) from glycolysis is used by the cytosolic enzyme glycerol-3-phosphate dehydrogenase [NAD(+)] to synthesize sn-glycerol 3-phosphate. Second, the mitochondrial outer membrane enzyme glycerol-3-phosphate acyltransferase esterifies an acyl-group to the sn-1 position of sn-glycerol 3-phosphate to form 1-acyl-sn-glycerol 3-phosphate (lysophosphatidic acid or LPA). Third, the enzyme 1-acyl-sn-glycerol-3-phosphate acyltransferase converts LPA into phosphatidic acid (PA or 1,2-diacyl-sn-glycerol 3-phosphate) by esterifying an acyl-group to the sn-2 position of the glycerol backbone. PA is then transferred to the inner mitochondrial membrane to continue cardiolipin synthesis. Fourth, magnesium-dependent phosphatidate cytidylyltransferase catalyzes the conversion of PA into CDP-diacylglycerol. Fifth, CDP-diacylglycerol--glycerol-3-phosphate 3-phosphatidyltransferase synthesizes phosphatidylglycerophosphate (PGP). Sixth, phosphatidylglycerophosphatase and protein-tyrosine phosphatase dephosphorylates PGP to form phosphatidylglycerol (PG). Last, cardiolipin synthase catalyzes the synthesis of cardiolipin by transferring a phosphatidyl group from a second CDP-diacylglycerol to PG. It requires a divalent metal cation cofactor.

## Proteins
Phosphatidate cytidylyltransferase (Cds2, G3V8W2); Phosphatidylglycerophosphatase and protein-tyrosine phosphatase 1 (Ptpmt1, G3V7B6); CDP-diacylglycerol--glycerol-3-phosphate 3-phosphatidyltransferase (Pgs1, D4A5W8); Cardiolipin synthase (CMP-forming) (Crls1, Q5U2V5); Glycerol-3-phosphate dehydrogenase [NAD(+)] (Gpd1l, D3ZAP9); Glycerol-3-phosphate acyltransferase 2, mitochondrial (Gpat2, D3ZI76); 1-acylglycerol-3-phosphate O-acyltransferase 1

## Metabolites
Arachidonyl-CoA; CDP-DG(18:1(11Z)/18:1(11Z)); CDP-DG(20:4(5Z,8Z,11Z,14Z)/20:4(5Z,8Z,11Z,14Z)); CL(20:4(5Z,8Z,11Z,14Z)/20:4(5Z,8Z,11Z,14Z)/18:1(11Z)/18:1(11Z)); Coenzyme A; Cytidine monophosphate; Cytidine triphosphate; Dihydroxyacetone phosphate; Glycerol 3-phosphate; Hydrogen Ion; LPA(20:4(5Z,8Z,11Z,14Z)/0:0); NAD; NADH; PA(20:4(5Z,8Z,11Z,14Z)/20:4(5Z,8Z,11Z,14Z)); PG(20:4(5Z,8Z,11Z,14Z)/20:4(5Z,8Z,11Z,14Z)); PGP(20:4(5Z,8Z,11Z,14Z)/20:4(5Z,8Z,11Z,14Z)); Phosphate; Pyrophosphate; Water

## Reactions and transport
1. NADH + Dihydroxyacetone phosphate + Hydrogen Ion => NAD + Glycerol 3-phosphate; catalyst: Glycerol-3-phosphate dehydrogenase [NAD(+)], cytoplasmic (Gpd1l)
2. Arachidonyl-CoA + Glycerol 3-phosphate => Coenzyme A + LPA(20:4(5Z,8Z,11Z,14Z)/0:0); catalyst: Glycerol-3-phosphate acyltransferase 2, mitochondrial (Gpat2)
3. LPA(20:4(5Z,8Z,11Z,14Z)/0:0) + Arachidonyl-CoA => Coenzyme A + PA(20:4(5Z,8Z,11Z,14Z)/20:4(5Z,8Z,11Z,14Z)); catalyst: 1-acylglycerol-3-phosphate O-acyltransferase 1
4. Transport: PA(20:4(5Z,8Z,11Z,14Z)/20:4(5Z,8Z,11Z,14Z)) [Mitochondrial Outer Membrane] => PA(20:4(5Z,8Z,11Z,14Z)/20:4(5Z,8Z,11Z,14Z)) [Mitochondrial Inner Membrane]
5. Cytidine triphosphate + PA(20:4(5Z,8Z,11Z,14Z)/20:4(5Z,8Z,11Z,14Z)) => Pyrophosphate + CDP-DG(20:4(5Z,8Z,11Z,14Z)/20:4(5Z,8Z,11Z,14Z)); catalyst: Phosphatidate cytidylyltransferase (Cds2); EC 2.7.7.41
6. CDP-DG(20:4(5Z,8Z,11Z,14Z)/20:4(5Z,8Z,11Z,14Z)) + Glycerol 3-phosphate => Cytidine monophosphate + PGP(20:4(5Z,8Z,11Z,14Z)/20:4(5Z,8Z,11Z,14Z)); catalyst: CDP-diacylglycerol--glycerol-3-phosphate 3-phosphatidyltransferase (Pgs1); EC 2.7.8.5
7. Water + PGP(20:4(5Z,8Z,11Z,14Z)/20:4(5Z,8Z,11Z,14Z)) => Phosphate + PG(20:4(5Z,8Z,11Z,14Z)/20:4(5Z,8Z,11Z,14Z)); catalyst: Phosphatidylglycerophosphatase and protein-tyrosine phosphatase 1 (Ptpmt1)
8. CDP-DG(18:1(11Z)/18:1(11Z)) + PG(20:4(5Z,8Z,11Z,14Z)/20:4(5Z,8Z,11Z,14Z)) => Cytidine monophosphate + CL(20:4(5Z,8Z,11Z,14Z)/20:4(5Z,8Z,11Z,14Z)/18:1(11Z)/18:1(11Z)); catalyst: Cardiolipin synthase (CMP-forming) (Crls1)

## Linked pathways
Glycolysis via Dihydroxyacetone phosphate

## References
PMID 15057822, PMID 22673903, PMID 15489334, PMID 15632090